Transport, Outer Membrane Porin in Lactobacillus apis
Subsystem of Lactobacillus_apis_Hma11GF (mSoraya/microbial_interactions), a genome-scale metabolic model of Lactobacillus apis. It holds 40 reactions and 1 gene.
The model file names no subsystems; reactions are grouped by the subsystem or pathway that their identifiers have in BiGG, VMH, KEGG or MetaCyc, so a group may be only a fragment of its pathway.

reaction | equation | compartment | EC | gene rule | PMID
23CAMPtex: 23cAMP transport via diffusion (extracellular to periplasm) | 2',3'-Cyclic AMP [extracellular space] <-> 2',3'-Cyclic AMP [periplasm] | several | - | - | -
23CCMPtex: 23cCMP transport via diffusion (extracellular to periplasm) | 2',3'-Cyclic CMP [extracellular space] <-> 2',3'-Cyclic CMP [periplasm] | several | - | - | -
23CGMPtex: 23cGMP transport via diffusion (extracellular to periplasm) | 2',3'-Cyclic GMP [extracellular space] <-> 2',3'-Cyclic GMP [periplasm] | several | - | - | -
23CUMPtex: 23cUMP transport via diffusion (extracellular to periplasm) | 2',3'-Cyclic UMP [extracellular space] <-> 2',3'-Cyclic UMP [periplasm] | several | - | - | -
4PEPTtex: LalaDgluMdapDala (pentapeptide) transport via diffusion (extracellular to periplasm) | L-alanine-D-glutamate-meso-2,6-diaminoheptanedioate-D-alanine [extracellular space] <-> L-alanine-D-glutamate-meso-2,6-diaminoheptanedioate-D-alanine [periplasm] | several | - | - | -
AIRStex: Aminoimidazole riboside transport via diffusion extracellular to periplasm | Aminoimidazole-riboside [extracellular space] <-> Aminoimidazole-riboside [periplasm] | several | - | - | -
ALAtex: L-alanine transport via diffusion (extracellular to periplasm) | L-Alanine [extracellular space] <-> L-Alanine [periplasm] | several | - | - | -
ANHGMtex: GlcNAc-anhMurNAc transport via diffusion (extracellular to periplasm) | N-Acetyl-D-glucosamine(anhydrous)N-Acetylmuramic acid [extracellular space] <-> N-Acetyl-D-glucosamine(anhydrous)N-Acetylmuramic acid [periplasm] | several | - | - | -
BALAtex: Beta-alanine transport via diffusion (extracellular to periplasm) | Beta-Alanine [extracellular space] <-> Beta-Alanine [periplasm] | several | - | - | -
CA2tex: Calcium (Ca+2) transport via diffusion (extracellular to periplasm) | Calcium [extracellular space] <-> Calcium [periplasm] | several | 3.6.3.8 | - | -
CLBtex: Cellobiose transport transport via diffusion extracellular to periplasm | Cellobiose [extracellular space] <-> Cellobiose [periplasm] | several | - | WP_046307827.1 | -
CLBtpp: Cellobiose transport via permease | Cellobiose [periplasm] -> Cellobiose [cytosol] | several | - | - | -
COBALT2tex: Cobalt (Co+2) transport via diffusion (extracellular to periplasm) | Co2+ [extracellular space] <-> Co2+ [periplasm] | several | - | - | -
CRNtex: L-carnitine transport via diffusion (extracellular to periplasm) | L-Carnitine [extracellular space] <-> L-Carnitine [periplasm] | several | - | - | -
CUtex: Copper (Cu+1) transport via diffusion (extracellular to periplasm) | Cu+ [extracellular space] <-> Cu+ [periplasm] | several | - | - | -
CYStex: L-cysteine transport via diffusion (extracellular to periplasm) | L-Cysteine [extracellular space] <-> L-Cysteine [periplasm] | several | - | - | -
DARBtex: D-arabinose transport via diffusion (extracellular to periplasm) | D Arabinose [extracellular space] <-> D Arabinose [periplasm] | several | - | WP_046307827.1 | -
DSERtex: D-serine transport via diffusion (extracellular to periplasm) | D-Serine [extracellular space] <-> D-Serine [periplasm] | several | - | - | -
FE2tex: Iron (II) transport via diffusion (extracellular to periplasm) | Fe2+ [extracellular space] <-> Fe2+ [periplasm] | several | - | - | -
FRULYStex: Fructoselysine transporter via diffusion (extracellular) | Fructoselysine [extracellular space] <-> Fructoselysine [periplasm] | several | - | - | -
FRUtex: D-fructose transport via diffusion (extracellular to periplasm) | D-Fructose [extracellular space] <-> D-Fructose [periplasm] | several | - | - | -
G3PGtex: Glycerophoglycerol transport via diffusion (extracellular to periplasm) | Glycerophosphoglycerol [extracellular space] <-> Glycerophosphoglycerol [periplasm] | several | - | - | -
GALtex: D-galactose transport via diffusion (extracellular to periplasm) | D-Galactose [extracellular space] <-> D-Galactose [periplasm] | several | - | - | -
GLYtex: Glycine transport via diffusion (extracellular to periplasm) | Glycine [extracellular space] <-> Glycine [periplasm] | several | - | - | -
GSNtex: Guanosine transport via diffusion (extracellular to periplasm) | Guanosine [extracellular space] <-> Guanosine [periplasm] | several | - | - | -
H2Otex: H2O transport via diffusion (extracellular to periplasm) | H2O [extracellular space] <-> H2O [periplasm] | several | - | none (spontaneous) | -
Ktex: Potassium transport via diffusion (extracellular to periplasm) | Potassium [extracellular space] <-> Potassium [periplasm] | several | - | - | -
LCTStex: Lactose transport via diffusion (extracellular to periplasm) | Lactose [extracellular space] <-> Lactose [periplasm] | several | - | - | -
MANGLYCtex: 2-O-alpha-mannosyl-D-glycerate transport via diffusion (extracellular to periplasm) | 2(alpha-D-Mannosyl)-D-glycerate [extracellular space] <-> 2(alpha-D-Mannosyl)-D-glycerate [periplasm] | several | - | - | -
MELIBtex: Melibiose transport via diffusion (extracellular to periplasm) | Melibiose [extracellular space] <-> Melibiose [periplasm] | several | - | - | -
METtex: L-methionine transport via diffusion (extracellular to periplasm) | L-Methionine [extracellular space] <-> L-Methionine [periplasm] | several | - | - | -
MG2tex: Magnesium (Mg+2) transport via diffusion (extracellular to periplasm) | Magnesium [extracellular space] <-> Magnesium [periplasm] | several | - | - | -
NH4tex: Ammonia transport via diffusion (extracellular to periplasm) | Ammonium [extracellular space] <-> Ammonium [periplasm] | several | - | none (spontaneous) | -
NO2tex: Nitrite transport via diffusion (extracellular to periplasm) | Nitrite [extracellular space] <-> Nitrite [periplasm] | several | - | - | -
ORNtex: Ornithine transport via diffusion (extracellular to periplasm) | Ornithine [extracellular space] <-> Ornithine [periplasm] | several | - | - | -
PYRtex: Pyruvate transport via diffusion (extracellular to periplasm) | Pyruvate [extracellular space] <-> Pyruvate [periplasm] | several | - | - | -
RAFFtex: Raffinose transport transport via diffusion extracellular to periplasm | Raffinose [extracellular space] <-> Raffinose [periplasm] | several | - | WP_046307827.1 | -
SUCCtex: Succinate transport via diffusion (extracellular to periplasm) | Succinate [extracellular space] <-> Succinate [periplasm] | several | - | - | -
UMPtex: UMP transport via diffusion (extracellular to periplasm) | UMP [extracellular space] <-> UMP [periplasm] | several | - | - | -
CU2tex: Copper (Cu+2) transport via diffusion (extracellular to periplasm) | Cu2+ [extracellular space] <-> Cu2+ [periplasm] | several | - | - | -